A KEGG organism pathway
Organism: Corynebacterium diphtheriae NCTC11397 (Prokaryotes > Bacteria > Actinomycetota > Corynebacterium)
The steps and any description are KEGG's general ones. This genome's genes are matched to them by orthology.

Reaction sequence 1:
1) Propanoyl-CoA => (S)-Methylmalonyl-CoA. ATP + Propanoyl-CoA + HCO3- <=> ADP + Orthophosphate + (S)-Methylmalonyl-CoA (R01859, EC 6.4.1.3). Catalysed by acetyl-CoA/propionyl-CoA/long-chain acyl-CoA carboxylase, biotin carboxylase, biotin carboxyl carrier protein: accBC (ERS451417_00582); propionyl-CoA/long-chain acyl-CoA carboxylase carboxyl transferase subunit: accD1 (ERS451417_00593), pccB1 (ERS451417_00596); acyl-CoA carboxylase epsilon subunit: accE (ERS451417_00592).
2) (S)-Methylmalonyl-CoA <=> (R)-Methylmalonyl-CoA. (R)-Methylmalonyl-CoA <=> (S)-Methylmalonyl-CoA (R02765, EC 5.1.99.1). Catalysed by methylmalonyl-CoA/ethylmalonyl-CoA epimerase: ERS451417_00966.
3) (R)-Methylmalonyl-CoA <=> Succinyl-CoA (R00833, EC 5.4.99.2). Catalysed by methylmalonyl-CoA mutase: sbm (ERS451417_01273), mutA (ERS451417_01274).

Further reactions:
* (Z)-But-2-ene-1,2,3-tricarboxylate <=> (2S,3R)-3-Hydroxybutane-1,2,3-tricarboxylate. (2S,3R)-3-Hydroxybutane-1,2,3-tricarboxylate <=> (Z)-But-2-ene-1,2,3-tricarboxylate + H2O (R04425, EC 4.2.1.99). Catalysed by aconitate hydratase A / 2-methylisocitrate dehydratase: acnA (ERS451417_01283).
* Propanoyl phosphate <=> Propanoyl-CoA. Propanoyl-CoA + Orthophosphate <=> Propanoyl phosphate + CoA (R00921, EC 2.3.1.8). Catalysed by phosphate acetyltransferase: eutD (ERS451417_02058).
* 2-Oxobutanoate <=> Propanoyl-CoA. 2-Oxobutanoate + CoA <=> Propanoyl-CoA + Formate (R06987, EC 2.3.1.54). Catalysed by formate C-acetyltransferase: pflB (ERS451417_00304).
* Enzyme N6-(dihydrolipoyl)lysine => Enzyme N6-(lipoyl)lysine. Enzyme N6-(dihydrolipoyl)lysine + NAD+ <=> Enzyme N6-(lipoyl)lysine + NADH + H+ (R07618, EC 1.8.1.4). Catalysed by dihydrolipoyl dehydrogenase: lpd (ERS451417_00291).
* Propanoate <=> Propanoyl phosphate. ATP + Propanoate <=> ADP + Propanoyl phosphate (R01353, EC 2.7.2.1). Catalysed by acetate kinase: ackA (ERS451417_02057).
* Propenoyl-CoA => Propanoyl-CoA. Propanoyl-CoA + NADP+ <=> Propenoyl-CoA + NADPH + H+ (R00919, EC 1.3.1.-). Catalysed by acrylyl-CoA reductase (NADPH): yhdH (ERS451417_01829).
* Acetyl-CoA => Malonyl-CoA. ATP + Acetyl-CoA + HCO3- <=> ADP + Orthophosphate + Malonyl-CoA (R00742, EC 6.4.1.2). Catalysed by acetyl-CoA/propionyl-CoA/long-chain acyl-CoA carboxylase, biotin carboxylase, biotin carboxyl carrier protein: accBC.
* Malonyl-CoA <=> Acetyl-CoA. Malonyl-CoA + Pyruvate <=> Acetyl-CoA + Oxaloacetate (R00353, EC 2.1.3.1). Catalysed by methylmalonyl-CoA carboxyltransferase 5S subunit: pycB (ERS451417_00670); methylmalonyl-CoA carboxyltransferase 12S subunit: accD2 (ERS451417_00671), ERS451417_00672; methylmalonyl-CoA carboxyltransferase 1.3S subunit: ERS451417_00673.
* (S)-Methylmalonyl-CoA <=> Propanoyl-CoA. (S)-Methylmalonyl-CoA + Pyruvate <=> Propanoyl-CoA + Oxaloacetate (R00930, EC 2.1.3.1). Catalysed by methylmalonyl-CoA carboxyltransferase 5S subunit: pycB.
* 2-Hydroxybutanoic acid <=> 2-Oxobutanoate. 2-Hydroxybutanoic acid + NAD+ <=> 2-Oxobutanoate + NADH + H+ (R01000, EC 1.1.1.27). Catalysed by L-lactate dehydrogenase: ldh (ERS451417_00349), ldhA (ERS451417_02277).

This pathway is Propanoate metabolism - Corynebacterium diphtheriae NCTC11397.
KEGG pathway cdip00640
Class: Metabolism > Carbohydrate metabolism

Modules complete in this genome:
* Propanoyl-CoA metabolism, propanoyl-CoA => succinyl-CoA (M00741)
